Genome-scale model of Yarrowia lipolytica W29 (Ampholyt/ppa-yli-comparison): Citrate cycle (TCA cycle)
Organism: Yarrowia lipolytica
17 reactions and 23 genes.

1. citrate to cis-aconitate(3-) (R238), EC 4.2.1.4
   citrate_C6H8O7 <=> H2O_H2O + cis-aconitate_C6H6O6  (mitochondria)
   Genes: COBRAProtein246 [YALI1D11984g] or COBRAProtein247 [YALI1E17935g]

2. fumarase (R314), EC 4.2.1.2
   H2O_H2O + fumarate_C4H4O4 <=> (S)-malate_C4H6O5  (mitochondria)
   Genes: COBRAProtein351 [YALI1C09033g]

3. spontaneous cis-aconitate(3-) to trans-aconitate (R735), EC 5.3.3.7
   cis-aconitate_C6H6O6 <=> trans-aconitate  (mitochondria)

4. citrate to cis-aconitate(3-), cytoplasmic (R239), EC 4.2.1.4
   citrate_C6H8O7 <=> H2O_H2O + cis-aconitate_C6H6O6  (cytosol)
   Genes: COBRAProtein246 [YALI1D11984g]

5. fumarase, cytoplasmic (R315), EC 4.2.1.2
   H2O_H2O + fumarate_C4H4O4 <=> (S)-malate_C4H6O5  (cytosol)
   Genes: COBRAProtein351 [YALI1C09033g]

6. spontaneous cis-aconitate(3-) to trans-aconitate (R736), EC 5.3.3.7
   cis-aconitate_C6H6O6 <=> trans-aconitate  (cytosol)

7. isocitrate dehydrogenase (NAD+) (R487), EC 1.1.1.41
   NAD_C21H27N7O14P2 + isocitrate_C6H8O7 => H+_p+1 + NADH_C21H29N7O14P2 + carbon dioxide_CO2 + 2-oxoglutarate_C5H6O5  (mitochondria)
   Genes: COBRAProtein450 [YALI1E06015g] and COBRAProtein449 [YALI1D08082g]

8. oxoglutarate dehydrogenase (lipoamide) (R614), EC 1.2.4.2
   H+_p+1 + 2-oxoglutarate_C5H6O5 + lipoamide_C8H15NOS2 => carbon dioxide_CO2 + S(8)-succinyldihydrolipoamide_C12H21NO4S2  (mitochondria)
   Genes: COBRAProtein548 [YALI1E39693g] and COBRAProtein547 [YALI1E20192g] and COBRAProtein386 [YALI1D26360g]

9. isocitrate dehydrogenase (R1385), EC 1.1.1.42
   NADP(+)_C21H28N7O17P3 + isocitrate_C6H8O7 <=> carbon dioxide_CO2 + NADPH_C21H30N7O17P3 + 2-oxoglutarate_C5H6O5  (mitochondria)
   Genes: COBRAProtein451 [YALI1F06197g]

10. oxoglutarate dehydrogenase (dihydrolipoamide S-succinyltransferase) (R613), EC 2.3.1.61
   coenzyme A_C21H36N7O16P3S + S(8)-succinyldihydrolipoamide_C12H21NO4S2 => succinyl-CoA_C25H40N7O19P3S + dihydrolipoamide_C8H17NOS2  (mitochondria)
   Genes: COBRAProtein548 [YALI1E39693g] and COBRAProtein547 [YALI1E20192g] and COBRAProtein386 [YALI1D26360g]

11. succinate-CoA ligase (ADP-forming) (R741)
   phosphate_H3O4P + succinyl-CoA_C25H40N7O19P3S + ADP_C10H15N5O10P2 <=> ATP_C10H16N5O13P3 + coenzyme A_C21H36N7O16P3S + succinate_C4H6O4  (mitochondria)
   Genes: COBRAProtein457 [YALI1D05873g] and COBRAProtein458 [YALI1E28575g]

12. pyruvate dehydrogenase (R693), EC 1.2.4.1
   pyruvate_C3H4O3 + NAD_C21H27N7O14P2 + coenzyme A_C21H36N7O16P3S => H+_p+1 + NADH_C21H29N7O14P2 + carbon dioxide_CO2 + acetyl-CoA_C23H38N7O17P3S  (mitochondria)
   Genes: COBRAProtein598 [YALI1E31947g] and COBRAProtein599 [YALI1F27556g] and COBRAProtein386 [YALI1D26360g] and COBRAProtein596 [YALI1B13179g] and COBRAProtein597 [YALI1D30618g]

13. succinate dehydrogenase (ubiquinone-6) (R740), EC 1.3.5.1
   ubiquinone-6_C39H58O4 + succinate_C4H6O4 <=> ubiquinol-6_C39H60O4 + fumarate_C4H4O4  (mitochondria)
   Genes: COBRAProtein628 [YALI1A14721g] and COBRAProtein629 [YALI1D14260g] and COBRAProtein631 [YALI1E35082g] and COBRAProtein630 [YALI1D30256g]

14. isocitrate dehydrogenase (NADP) (R488)
   NADP(+)_C21H28N7O17P3 + isocitrate_C6H8O7 => NADPH_C21H30N7O17P3 + 2-oxoglutarate_C5H6O5 + carbon dioxide_CO2  (cytosol)
   Genes: COBRAProtein451 [YALI1F06197g]

15. isocitrate dehydrogenase (NADP+), peroxisomal (R489)
   isocitrate_C6H8O7 + NADP(+)_C21H28N7O17P3 => 2-oxoglutarate_C5H6O5 + carbon dioxide_CO2 + NADPH_C21H30N7O17P3  (peroxisomal)
   Genes: COBRAProtein451 [YALI1F06197g]

16. pyruvate carboxylase (R690), EC 6.4.1.1
   pyruvate_C3H4O3 + ATP_C10H16N5O13P3 + bicarbonate_CHO3 => H+_p+1 + phosphate_H3O4P + ADP_C10H15N5O10P2 + oxaloacetate_C4H4O5  (cytosol)
   Genes: COBRAProtein595 [YALI1C33152g] or COBRAProtein153 [YALI1E08620g]

17. ATP-citrate lyase (R1894), EC 2.3.3.8
   coenzyme A_C21H36N7O16P3S + ATP_C10H16N5O13P3 + citrate_C6H8O7 => phosphate_H3O4P + acetyl-CoA_C23H38N7O17P3S + ADP_C10H15N5O10P2 + oxaloacetate_C4H4O5  (cytosol)
   Genes: COBRAProtein953 [YALI1E41315g] or COBRAProtein952 [YALI1D32268g]

Genes: COBRAProtein246, COBRAProtein247, COBRAProtein351, COBRAProtein450, COBRAProtein449, COBRAProtein451, COBRAProtein548, COBRAProtein547, COBRAProtein386, COBRAProtein595, COBRAProtein153, COBRAProtein598, COBRAProtein599, COBRAProtein596, COBRAProtein597, COBRAProtein628, COBRAProtein629, COBRAProtein631, COBRAProtein630, COBRAProtein457, COBRAProtein458, COBRAProtein953, COBRAProtein952